B22L (wtscott31/megasphaera-mjr8396c-gem): L-tyrosine degradation I
Organism: an organism or community that the file does not name
13 reactions and 3 genes.

1. 4-fumarylacetoacetate fumarylhydrolase, EC 3.7.1.2
   H2O + Fumarylacetoacetate -> H+ + Fumarate + Acetoacetate  (cytosol)
   Genes: NZ_CP007443_1_1562

2. methionine aminotransferase, EC 2.6.1.1, 2.6.1.57, 2.6.1.5, 2.6.1.27
   L-Tyrosine + 4-methylthio 2-oxobutyrate <-> L-Methionine + p-hydroxyphenylpyruvate  (cytosol)
   Genes: NZ_CP007443_1_206 or NZ_CP007443_1_255

3. 2-keto-4-methylthiobutyrate transamination, EC 2.6.1.1, 2.6.1.57, 2.6.1.27
   L-Glutamate + 4-methylthio 2-oxobutyrate <-> 2-Oxoglutarate + L-Methionine  (cytosol)
   Genes: NZ_CP007443_1_206 or NZ_CP007443_1_255
   KEGG R07396; MetaNetX MNXR95923

4. L-Aspartate:2-oxoglutarate aminotransferase, EC 2.6.1.1, 2.6.1.57, 2.6.1.27
   2-Oxoglutarate + L-Aspartate <-> L-Glutamate + Oxaloacetate  (cytosol)
   Genes: NZ_CP007443_1_206 or NZ_CP007443_1_255
   KEGG R00355; MetaNetX MNXR96079

5. L-Tryptophan:2-oxoglutarate aminotransferase, EC 2.6.1.1, 2.6.1.57, 2.6.1.27
   2-Oxoglutarate + L-Tryptophan <-> L-Glutamate + Indolepyruvate  (cytosol)
   Genes: NZ_CP007443_1_206 or NZ_CP007443_1_255
   KEGG R00684; MetaNetX MNXR104947

6. L-Phenylalanine:2-oxoglutarate aminotransferase, EC 2.6.1.1, 2.6.1.57, 2.6.1.27
   2-Oxoglutarate + L-Phenylalanine <-> L-Glutamate + Phenylpyruvate  (cytosol)
   Genes: NZ_CP007443_1_206 or NZ_CP007443_1_255
   MetaNetX MNXR102631

7. L-Tyrosine:2-oxoglutarate aminotransferase, EC 2.6.1.1, 2.6.1.57, 2.6.1.27
   2-Oxoglutarate + L-Tyrosine <-> L-Glutamate + p-hydroxyphenylpyruvate  (cytosol)
   Genes: NZ_CP007443_1_206 or NZ_CP007443_1_255
   KEGG R00734; MetaNetX MNXR105000

8. L-Cysteine:2-oxoglutarate aminotransferase, EC 2.6.1.1, 2.6.1.57, 2.6.1.27
   2-Oxoglutarate + L-Cysteine <-> L-Glutamate + Mercaptopyruvate  (cytosol)
   Genes: NZ_CP007443_1_206 or NZ_CP007443_1_255
   KEGG R00895, R00896; MetaNetX MNXR96990

9. L-Cysteate:2-oxoglutarate aminotransferase, EC 2.6.1.1, 2.6.1.57, 2.6.1.27
   2-Oxoglutarate + L-Cysteate <-> L-Glutamate + 3-Sulfopyruvate  (cytosol)
   Genes: NZ_CP007443_1_206 or NZ_CP007443_1_255
   KEGG R02433; MetaNetX MNXR95161

10. 3-Sulfino-L-alanine:2-oxoglutarate aminotransferase, EC 2.6.1.1, 2.6.1.57, 2.6.1.27
   2-Oxoglutarate + 3-Sulfinoalanine <-> L-Glutamate + 3-Sulfinopyruvate  (cytosol)
   Genes: NZ_CP007443_1_206 or NZ_CP007443_1_255
   KEGG R02619; MetaNetX MNXR107620

11. 5-Hydroxy-L-tryptophan:2-oxoglutarate aminotransferase, EC 2.6.1.1, 2.6.1.57, 2.6.1.27
   2-Oxoglutarate + 5-Hydroxy-L-tryptophan <-> L-Glutamate + 5-Hydroxyindolepyruvate  (cytosol)
   Genes: NZ_CP007443_1_206 or NZ_CP007443_1_255
   MetaNetX MNXR107675

12. L-erythro-4-Hydroxyglutamate:2-oxoglutarate aminotransferase, EC 2.6.1.1, 2.6.1.57, 2.6.1.27
   2-Oxoglutarate + (2S,4R)-2-amino-4-hydroxypentanedioate <-> L-Glutamate + (2R)-2-hydroxy-4-oxopentanedioate  (cytosol)
   Genes: NZ_CP007443_1_206 or NZ_CP007443_1_255

13. L-arogenate:2-oxoglutarate aminotransferase, EC 2.6.1.1, 2.6.1.57, 2.6.1.27
   Oxaloacetate + Pretyrosine <-> L-Aspartate + Prephenate  (cytosol)
   Genes: NZ_CP007443_1_206 or NZ_CP007443_1_255
   KEGG R01731; MetaNetX MNXR107146